A KEGG organism pathway
Organism: Mycoplasmoides genitalium M6320 (Prokaryotes > Bacteria > Mycoplasmatota > Mycoplasmoides)
The steps and any description are KEGG's general ones. This genome's genes are matched to them by orthology.

[Genes]
  rpoB (CM1_02085): DNA-directed RNA polymerase subunit beta [K03043; EC 2.7.7.6]
  CM1_02080: DNA-directed RNA polymerase subunit beta' [K03046; EC 2.7.7.6]
  CM1_01020: DNA-directed RNA polymerase subunit alpha [K03040; EC 2.7.7.6]
  CM1_00100: DNA-directed RNA polymerase subunit delta [K03048]

Name of this pathway: RNA polymerase - Mycoplasmoides genitalium M6320
KEGG pathway mgx03020
Class: Genetic Information Processing > Transcription
